Path2Models BMID000000142035: Arachidonic acid metabolism
Organism: Cellulosilyticum lentocellum (strain ATCC 49066 / DSM 5427 / NCIMB 11756 / RHM5)
1 reaction and 1 gene.
The model assigns no subsystems; reactions are grouped by the KEGG pathway of their KEGG reaction, so a group may be only a fragment of its pathway. Arrows are two-way because the pipeline did not curate directions.

reaction | equation | compartment | EC | gene rule | PMID
MNXR3343_i: R05055 | H2O + leukotriene D4 ⇌ leukotriene E4(1-) + glycine | intracellular | 2.3.2.-, 2.3.2.2, 3.4.13.19, 3.4.14.6 | MetaCyc_GIWK_695_MONOMER | -